Fatty acid metabolism - Wolbachia endosymbiont of Aedes albopictus
KEGG pathway weq01212
Organism: Wolbachia endosymbiont of Aedes albopictus (Prokaryotes > Bacteria > Alphaproteobacteria > Wolbachia)
The steps and any description are KEGG's general ones. This genome's genes are matched to them by orthology.
Class: Pathway map

Fatty acid biosynthesis, elongation (module M00083, complete in this genome)
1) Acetyl-[acyl-carrier protein] + Malonyl-[acyl-carrier protein] => Acetoacetyl-[acp]. Acetyl-[acyl-carrier protein] + Malonyl-[acyl-carrier protein] <=> Acetoacetyl-[acp] + CO2 + Acyl-carrier protein (R04355, EC 2.3.1.179). Catalysed by 3-oxoacyl-[acyl-carrier-protein] synthase II: fabF (NHG98_00740).
2) Acetoacetyl-[acp] => (3R)-3-Hydroxybutanoyl-[acyl-carrier protein]. (3R)-3-Hydroxybutanoyl-[acyl-carrier protein] + NADP+ <=> Acetoacetyl-[acp] + NADPH + H+ (R04533, EC 1.1.1.100). Catalysed by 3-oxoacyl-[acyl-carrier protein] reductase: fabG (NHG98_05240).
3) (3R)-3-Hydroxybutanoyl-[acyl-carrier protein] => But-2-enoyl-[acyl-carrier protein]. (3R)-3-Hydroxybutanoyl-[acyl-carrier protein] <=> But-2-enoyl-[acyl-carrier protein] + H2O (R04428, EC 4.2.1.59). Catalysed by 3-hydroxyacyl-[acyl-carrier-protein] dehydratase: fabZ (NHG98_00525).
4) But-2-enoyl-[acyl-carrier protein] => Butyryl-[acp]. Butyryl-[acp] + NAD+ <=> But-2-enoyl-[acyl-carrier protein] + NADH + H+ (R04429, EC 1.3.1.9). Catalysed by enoyl-[acyl-carrier protein] reductase I: NHG98_02590; enoyl-[acyl-carrier protein] reductase II: NHG98_00375. Alternatively: Butyryl-[acp] + NADP+ <=> But-2-enoyl-[acyl-carrier protein] + NADPH + H+ (R04430, EC 1.3.1.10). Catalysed by enoyl-[acyl-carrier protein] reductase I: NHG98_02590.
5) Butyryl-[acp] + Malonyl-[acyl-carrier protein] => 3-Oxohexanoyl-[acp]. Butyryl-[acp] + Malonyl-[acyl-carrier protein] <=> 3-Oxohexanoyl-[acp] + CO2 + Acyl-carrier protein (R04952, EC 2.3.1.179). Catalysed by 3-oxoacyl-[acyl-carrier-protein] synthase II: fabF.
6) 3-Oxohexanoyl-[acp] => (3R)-3-Hydroxyhexanoyl-[acyl-carrier protein]. (3R)-3-Hydroxyhexanoyl-[acyl-carrier protein] + NADP+ <=> 3-Oxohexanoyl-[acp] + NADPH + H+ (R04953, EC 1.1.1.100). Catalysed by 3-oxoacyl-[acyl-carrier protein] reductase: fabG.
7) (3R)-3-Hydroxyhexanoyl-[acyl-carrier protein] => trans-Hex-2-enoyl-[acp]. (3R)-3-Hydroxyhexanoyl-[acyl-carrier protein] <=> trans-Hex-2-enoyl-[acp] + H2O (R04954, EC 4.2.1.59). Catalysed by 3-hydroxyacyl-[acyl-carrier-protein] dehydratase: fabZ.
8) trans-Hex-2-enoyl-[acp] => Hexanoyl-[acp]. Hexanoyl-[acp] + NAD+ <=> trans-Hex-2-enoyl-[acp] + NADH + H+ (R04955, EC 1.3.1.9). Catalysed by enoyl-[acyl-carrier protein] reductase I: NHG98_02590; enoyl-[acyl-carrier protein] reductase II: NHG98_00375. Alternatively: Hexanoyl-[acp] + NADP+ <=> trans-Hex-2-enoyl-[acp] + NADPH + H+ (R04956, EC 1.3.1.10). Catalysed by enoyl-[acyl-carrier protein] reductase I: NHG98_02590.
9) Hexanoyl-[acp] + Malonyl-[acyl-carrier protein] => 3-Oxooctanoyl-[acp]. Hexanoyl-[acp] + Malonyl-[acyl-carrier protein] <=> 3-Oxooctanoyl-[acp] + CO2 + Acyl-carrier protein (R04957, EC 2.3.1.179). Catalysed by 3-oxoacyl-[acyl-carrier-protein] synthase II: fabF.
10) 3-Oxooctanoyl-[acp] => (3R)-3-Hydroxyoctanoyl-[acyl-carrier protein]. (3R)-3-Hydroxyoctanoyl-[acyl-carrier protein] + NADP+ <=> 3-Oxooctanoyl-[acp] + NADPH + H+ (R04536, EC 1.1.1.100). Catalysed by 3-oxoacyl-[acyl-carrier protein] reductase: fabG.
11) (3R)-3-Hydroxyoctanoyl-[acyl-carrier protein] => trans-Oct-2-enoyl-[acp]. (3R)-3-Hydroxyoctanoyl-[acyl-carrier protein] <=> trans-Oct-2-enoyl-[acp] + H2O (R04537, EC 4.2.1.59). Catalysed by 3-hydroxyacyl-[acyl-carrier-protein] dehydratase: fabZ.
12) trans-Oct-2-enoyl-[acp] => Octanoyl-[acp]. Octanoyl-[acp] + NAD+ <=> trans-Oct-2-enoyl-[acp] + NADH + H+ (R04958, EC 1.3.1.9). Catalysed by enoyl-[acyl-carrier protein] reductase I: NHG98_02590; enoyl-[acyl-carrier protein] reductase II: NHG98_00375. Alternatively: Octanoyl-[acp] + NADP+ <=> trans-Oct-2-enoyl-[acp] + NADPH + H+ (R04959, EC 1.3.1.10). Catalysed by enoyl-[acyl-carrier protein] reductase I: NHG98_02590.
13) Octanoyl-[acp] + Malonyl-[acyl-carrier protein] => 3-Oxodecanoyl-[acp]. Octanoyl-[acp] + Malonyl-[acyl-carrier protein] <=> 3-Oxodecanoyl-[acp] + CO2 + Acyl-carrier protein (R04960, EC 2.3.1.179). Catalysed by 3-oxoacyl-[acyl-carrier-protein] synthase II: fabF.
14) 3-Oxodecanoyl-[acp] => (3R)-3-Hydroxydecanoyl-[acyl-carrier protein]. (3R)-3-Hydroxydecanoyl-[acyl-carrier protein] + NADP+ <=> 3-Oxodecanoyl-[acp] + NADPH (R04534, EC 1.1.1.100). Catalysed by 3-oxoacyl-[acyl-carrier protein] reductase: fabG.
15) (3R)-3-Hydroxydecanoyl-[acyl-carrier protein] => trans-Dec-2-enoyl-[acp]. (3R)-3-Hydroxydecanoyl-[acyl-carrier protein] <=> trans-Dec-2-enoyl-[acp] + H2O (R04535, EC 4.2.1.59). Catalysed by 3-hydroxyacyl-[acyl-carrier-protein] dehydratase: fabZ.
16) trans-Dec-2-enoyl-[acp] => Decanoyl-[acp]. Decanoyl-[acp] + NAD+ <=> trans-Dec-2-enoyl-[acp] + NADH + H+ (R04961, EC 1.3.1.9). Catalysed by enoyl-[acyl-carrier protein] reductase I: NHG98_02590; enoyl-[acyl-carrier protein] reductase II: NHG98_00375. Alternatively: Decanoyl-[acp] + NADP+ <=> trans-Dec-2-enoyl-[acp] + NADPH + H+ (R04962, EC 1.3.1.10). Catalysed by enoyl-[acyl-carrier protein] reductase I: NHG98_02590.
17) Decanoyl-[acp] + Malonyl-[acyl-carrier protein] => 3-Oxododecanoyl-[acp]. Decanoyl-[acp] + Malonyl-[acyl-carrier protein] <=> 3-Oxododecanoyl-[acp] + CO2 + Acyl-carrier protein (R04963, EC 2.3.1.179). Catalysed by 3-oxoacyl-[acyl-carrier-protein] synthase II: fabF.
18) 3-Oxododecanoyl-[acp] => (3R)-3-Hydroxydodecanoyl-[acyl-carrier protein]. (3R)-3-Hydroxydodecanoyl-[acyl-carrier protein] + NADP+ <=> 3-Oxododecanoyl-[acp] + NADPH + H+ (R04964, EC 1.1.1.100). Catalysed by 3-oxoacyl-[acyl-carrier protein] reductase: fabG.
19) (3R)-3-Hydroxydodecanoyl-[acyl-carrier protein] => trans-Dodec-2-enoyl-[acp]. (3R)-3-Hydroxydodecanoyl-[acyl-carrier protein] <=> trans-Dodec-2-enoyl-[acp] + H2O (R04965, EC 4.2.1.59). Catalysed by 3-hydroxyacyl-[acyl-carrier-protein] dehydratase: fabZ.
20) trans-Dodec-2-enoyl-[acp] => Dodecanoyl-[acyl-carrier protein]. Dodecanoyl-[acyl-carrier protein] + NAD+ <=> trans-Dodec-2-enoyl-[acp] + NADH + H+ (R04724, EC 1.3.1.9). Catalysed by enoyl-[acyl-carrier protein] reductase I: NHG98_02590; enoyl-[acyl-carrier protein] reductase II: NHG98_00375. Alternatively: Dodecanoyl-[acyl-carrier protein] + NADP+ <=> trans-Dodec-2-enoyl-[acp] + NADPH + H+ (R04725, EC 1.3.1.10). Catalysed by enoyl-[acyl-carrier protein] reductase I: NHG98_02590.
21) Dodecanoyl-[acyl-carrier protein] + Malonyl-[acyl-carrier protein] => 3-Oxotetradecanoyl-[acp]. Dodecanoyl-[acyl-carrier protein] + Malonyl-[acyl-carrier protein] <=> 3-Oxotetradecanoyl-[acp] + CO2 + Acyl-carrier protein (R04726, EC 2.3.1.179). Catalysed by 3-oxoacyl-[acyl-carrier-protein] synthase II: fabF.
22) 3-Oxotetradecanoyl-[acp] => (3R)-3-Hydroxytetradecanoyl-[acyl-carrier protein]. (3R)-3-Hydroxytetradecanoyl-[acyl-carrier protein] + NADP+ <=> 3-Oxotetradecanoyl-[acp] + NADPH + H+ (R04566, EC 1.1.1.100). Catalysed by 3-oxoacyl-[acyl-carrier protein] reductase: fabG.
23) (3R)-3-Hydroxytetradecanoyl-[acyl-carrier protein] => trans-Tetradec-2-enoyl-[acp]. (3R)-3-Hydroxytetradecanoyl-[acyl-carrier protein] <=> trans-Tetradec-2-enoyl-[acp] + H2O (R04568, EC 4.2.1.59). Catalysed by 3-hydroxyacyl-[acyl-carrier-protein] dehydratase: fabZ.
24) trans-Tetradec-2-enoyl-[acp] => Tetradecanoyl-[acp]. Tetradecanoyl-[acp] + NAD+ <=> trans-Tetradec-2-enoyl-[acp] + NADH + H+ (R04966, EC 1.3.1.9). Catalysed by enoyl-[acyl-carrier protein] reductase I: NHG98_02590; enoyl-[acyl-carrier protein] reductase II: NHG98_00375. Alternatively: Tetradecanoyl-[acp] + NADP+ <=> trans-Tetradec-2-enoyl-[acp] + NADPH + H+ (R04967, EC 1.3.1.10). Catalysed by enoyl-[acyl-carrier protein] reductase I: NHG98_02590.
25) Tetradecanoyl-[acp] + Malonyl-[acyl-carrier protein] => 3-Oxohexadecanoyl-[acp]. Tetradecanoyl-[acp] + Malonyl-[acyl-carrier protein] <=> 3-Oxohexadecanoyl-[acp] + CO2 + Acyl-carrier protein (R04968, EC 2.3.1.179). Catalysed by 3-oxoacyl-[acyl-carrier-protein] synthase II: fabF.
26) 3-Oxohexadecanoyl-[acp] => (3R)-3-Hydroxypalmitoyl-[acyl-carrier protein]. (3R)-3-Hydroxypalmitoyl-[acyl-carrier protein] + NADP+ <=> 3-Oxohexadecanoyl-[acp] + NADPH + H+ (R04543, EC 1.1.1.100). Catalysed by 3-oxoacyl-[acyl-carrier protein] reductase: fabG.
27) (3R)-3-Hydroxypalmitoyl-[acyl-carrier protein] => trans-Hexadec-2-enoyl-[acp]. (3R)-3-Hydroxypalmitoyl-[acyl-carrier protein] <=> trans-Hexadec-2-enoyl-[acp] + H2O (R04544, EC 4.2.1.59). Catalysed by 3-hydroxyacyl-[acyl-carrier-protein] dehydratase: fabZ.
28) trans-Hexadec-2-enoyl-[acp] => Hexadecanoyl-[acp]. Hexadecanoyl-[acp] + NAD+ <=> trans-Hexadec-2-enoyl-[acp] + NADH + H+ (R04969, EC 1.3.1.9). Catalysed by enoyl-[acyl-carrier protein] reductase I: NHG98_02590; enoyl-[acyl-carrier protein] reductase II: NHG98_00375. Alternatively: Hexadecanoyl-[acp] + NADP+ <=> trans-Hexadec-2-enoyl-[acp] + NADPH + H+ (R04970, EC 1.3.1.10). Catalysed by enoyl-[acyl-carrier protein] reductase I: NHG98_02590.

Fatty acid biosynthesis, initiation (module M00082, partly present)
1) Acetyl-CoA => Malonyl-CoA. Reaction R00742. No gene is listed for this step.
2) Malonyl-CoA => Malonyl-[acyl-carrier protein]. Malonyl-CoA + Acyl-carrier protein <=> CoA + Malonyl-[acyl-carrier protein] (R01626, EC 2.3.1.39). Catalysed by [acyl-carrier-protein] S-malonyltransferase: fabD (NHG98_03815).
3) From the substrate of step 1: Acetyl-CoA => Acetyl-[acyl-carrier protein]. Reaction R01624. No gene is listed for this step.
4) Acetyl-[acyl-carrier protein] + Malonyl-[acyl-carrier protein] => Acetoacetyl-[acp]. Reaction R04355 (fabF), as in step 1 of module M00083.
- Alternative to steps 3-4: Acetyl-CoA + Malonyl-[acyl-carrier protein] => Acetoacetyl-[acp]. Acetyl-CoA + Malonyl-[acyl-carrier protein] <=> Acetoacetyl-[acp] + CoA + CO2 (R10707, EC 2.3.1.180). Catalysed by 3-oxoacyl-[acyl-carrier-protein] synthase III: NHG98_02845.

Further reactions
- Hexadecanoyl-[acp] => 3-Oxostearoyl-[acp]. Hexadecanoyl-[acp] + Malonyl-[acyl-carrier protein] <=> 3-Oxostearoyl-[acp] + Acyl-carrier protein + CO2 (R07762, EC 2.3.1.179). Catalysed by 3-oxoacyl-[acyl-carrier-protein] synthase II: fabF.
- 3-Oxostearoyl-[acp] => (3R)-3-Hydroxyoctadecanoyl-[acyl-carrier protein]. 3-Oxostearoyl-[acp] + NADPH + H+ <=> (3R)-3-Hydroxyoctadecanoyl-[acyl-carrier protein] + NADP+ (R07763, EC 1.1.1.100). Catalysed by 3-oxoacyl-[acyl-carrier protein] reductase: fabG.
- (3R)-3-Hydroxyoctadecanoyl-[acyl-carrier protein] => (2E)-Octadecenoyl-[acp]. (3R)-3-Hydroxyoctadecanoyl-[acyl-carrier protein] <=> (2E)-Octadecenoyl-[acp] + H2O (R07764, EC 2.3.1.-, 4.2.1.-). Catalysed by 3-hydroxyacyl-[acyl-carrier-protein] dehydratase: fabZ.
- (2E)-Octadecenoyl-[acp] => Octadecanoyl-[acyl-carrier protein]. (2E)-Octadecenoyl-[acp] + NADH + H+ <=> Octadecanoyl-[acyl-carrier protein] + NAD+ (R07765, EC 1.3.1.9). Catalysed by enoyl-[acyl-carrier protein] reductase I: NHG98_02590; enoyl-[acyl-carrier protein] reductase II: NHG98_00375.

Modules complete in this genome
- Fatty acid biosynthesis, elongation (M00083)
